A KEGG organism pathway
Organism: Sphingopyxis sp. 113P3 (Prokaryotes > Bacteria > Alphaproteobacteria > Sphingopyxis)
Projected from a reference pathway through KEGG orthologs, so not all of it need apply to this organism.

[Reaction sequence 1]
1) Palmitoyl-CoA => trans-Hexadec-2-enoyl-CoA. Palmitoyl-CoA + FAD <=> trans-Hexadec-2-enoyl-CoA + FADH2 (R01279, EC 1.3.8.7, 1.3.8.8). Catalysed by acyl-CoA dehydrogenase: LH20_02215, LH20_12705, LH20_12735, LH20_13295, LH20_13860, LH20_14105, LH20_18130, LH20_18650, LH20_19550, LH20_19600; long-chain-acyl-CoA dehydrogenase: LH20_01085.
2) trans-Hexadec-2-enoyl-CoA <=> (S)-3-Hydroxyhexadecanoyl-CoA. (S)-3-Hydroxyhexadecanoyl-CoA <=> trans-Hexadec-2-enoyl-CoA + H2O (R04738, EC 4.2.1.17). Catalysed by enoyl-CoA hydratase: LH20_18700.
3) (S)-3-Hydroxyhexadecanoyl-CoA <=> 3-Oxopalmitoyl-CoA. (S)-3-Hydroxyhexadecanoyl-CoA + NAD+ <=> 3-Oxopalmitoyl-CoA + NADH + H+ (R04737, EC 1.1.1.35). Catalysed by 3-hydroxyacyl-CoA dehydrogenase: LH20_00805, LH20_18685.
4) 3-Oxopalmitoyl-CoA <=> Tetradecanoyl-CoA + Acetyl-CoA. Tetradecanoyl-CoA + Acetyl-CoA <=> CoA + 3-Oxopalmitoyl-CoA (R03991, EC 2.3.1.16). Catalysed by acetyl-CoA acyltransferase: LH20_00795, LH20_01090, LH20_02080, LH20_22115.
5) Tetradecanoyl-CoA => trans-Tetradec-2-enoyl-CoA. Tetradecanoyl-CoA + FAD <=> trans-Tetradec-2-enoyl-CoA + FADH2 (R03990, EC 1.3.8.7, 1.3.8.8). Catalysed by acyl-CoA dehydrogenase: LH20_02215, LH20_12705, LH20_12735, LH20_13295, LH20_13860, LH20_14105, LH20_18130, LH20_18650, LH20_19550, LH20_19600; long-chain-acyl-CoA dehydrogenase: LH20_01085.
6) trans-Tetradec-2-enoyl-CoA <=> (S)-3-Hydroxytetradecanoyl-CoA. (S)-3-Hydroxytetradecanoyl-CoA <=> trans-Tetradec-2-enoyl-CoA + H2O (R04740, EC 4.2.1.17). Catalysed by enoyl-CoA hydratase: LH20_18700.
7) (S)-3-Hydroxytetradecanoyl-CoA <=> 3-Oxotetradecanoyl-CoA. (S)-3-Hydroxytetradecanoyl-CoA + NAD+ <=> 3-Oxotetradecanoyl-CoA + NADH (R04739, EC 1.1.1.35). Catalysed by 3-hydroxyacyl-CoA dehydrogenase: LH20_00805, LH20_18685.
8) 3-Oxotetradecanoyl-CoA <=> Lauroyl-CoA + Acetyl-CoA. Lauroyl-CoA + Acetyl-CoA <=> CoA + 3-Oxotetradecanoyl-CoA (R03858, EC 2.3.1.16). Catalysed by acetyl-CoA acyltransferase: LH20_00795, LH20_01090, LH20_02080, LH20_22115.
9) Lauroyl-CoA => 2-trans-Dodecenoyl-CoA. Lauroyl-CoA + FAD <=> 2-trans-Dodecenoyl-CoA + FADH2 (R03857, EC 1.3.8.7, 1.3.8.8). Catalysed by acyl-CoA dehydrogenase: LH20_02215, LH20_12705, LH20_12735, LH20_13295, LH20_13860, LH20_14105, LH20_18130, LH20_18650, LH20_19550, LH20_19600; long-chain-acyl-CoA dehydrogenase: LH20_01085.
10) 2-trans-Dodecenoyl-CoA <=> (S)-3-Hydroxydodecanoyl-CoA. (S)-3-Hydroxydodecanoyl-CoA <=> 2-trans-Dodecenoyl-CoA + H2O (R04170, EC 4.2.1.17). Catalysed by enoyl-CoA hydratase: LH20_18700.
11) (S)-3-Hydroxydodecanoyl-CoA <=> 3-Oxododecanoyl-CoA. (S)-3-Hydroxydodecanoyl-CoA + NAD+ <=> 3-Oxododecanoyl-CoA + NADH + H+ (R04741, EC 1.1.1.35). Catalysed by 3-hydroxyacyl-CoA dehydrogenase: LH20_00805, LH20_18685.
12) 3-Oxododecanoyl-CoA <=> Decanoyl-CoA + Acetyl-CoA. Decanoyl-CoA + Acetyl-CoA <=> CoA + 3-Oxododecanoyl-CoA (R04742, EC 2.3.1.16). Catalysed by acetyl-CoA acyltransferase: LH20_00795, LH20_01090, LH20_02080, LH20_22115.
13) Decanoyl-CoA => trans-Dec-2-enoyl-CoA. Decanoyl-CoA + FAD <=> trans-Dec-2-enoyl-CoA + FADH2 (R04754, EC 1.3.8.7, 1.3.8.8). Catalysed by acyl-CoA dehydrogenase: LH20_02215, LH20_12705, LH20_12735, LH20_13295, LH20_13860, LH20_14105, LH20_18130, LH20_18650, LH20_19550, LH20_19600; long-chain-acyl-CoA dehydrogenase: LH20_01085.
14) trans-Dec-2-enoyl-CoA <=> (S)-Hydroxydecanoyl-CoA. (S)-Hydroxydecanoyl-CoA <=> trans-Dec-2-enoyl-CoA + H2O (R04744, EC 4.2.1.17). Catalysed by enoyl-CoA hydratase: LH20_18700.
15) (S)-Hydroxydecanoyl-CoA <=> 3-Oxodecanoyl-CoA. (S)-Hydroxydecanoyl-CoA + NAD+ <=> 3-Oxodecanoyl-CoA + NADH + H+ (R04743, EC 1.1.1.35). Catalysed by 3-hydroxyacyl-CoA dehydrogenase: LH20_00805, LH20_18685.
16) 3-Oxodecanoyl-CoA <=> Octanoyl-CoA + Acetyl-CoA. Octanoyl-CoA + Acetyl-CoA <=> CoA + 3-Oxodecanoyl-CoA (R03778, EC 2.3.1.16). Catalysed by acetyl-CoA acyltransferase: LH20_00795, LH20_01090, LH20_02080, LH20_22115.
17) Octanoyl-CoA => trans-Oct-2-enoyl-CoA. Octanoyl-CoA + FAD <=> trans-Oct-2-enoyl-CoA + FADH2 (R03777, EC 1.3.8.7, 1.3.8.8). Catalysed by acyl-CoA dehydrogenase: LH20_02215, LH20_12705, LH20_12735, LH20_13295, LH20_13860, LH20_14105, LH20_18130, LH20_18650, LH20_19550, LH20_19600; long-chain-acyl-CoA dehydrogenase: LH20_01085.
18) trans-Oct-2-enoyl-CoA <=> (S)-3-Hydroxyoctanoyl-CoA. (S)-3-Hydroxyoctanoyl-CoA <=> trans-Oct-2-enoyl-CoA + H2O (R04746, EC 4.2.1.17). Catalysed by enoyl-CoA hydratase: LH20_18700.
19) (S)-3-Hydroxyoctanoyl-CoA <=> 3-Oxooctanoyl-CoA. (S)-3-Hydroxyoctanoyl-CoA + NAD+ <=> 3-Oxooctanoyl-CoA + NADH + H+ (R04745, EC 1.1.1.35). Catalysed by 3-hydroxyacyl-CoA dehydrogenase: LH20_00805, LH20_18685.
20) 3-Oxooctanoyl-CoA <=> Hexanoyl-CoA + Acetyl-CoA. Hexanoyl-CoA + Acetyl-CoA <=> CoA + 3-Oxooctanoyl-CoA (R04747, EC 2.3.1.16). Catalysed by acetyl-CoA acyltransferase: LH20_00795, LH20_01090, LH20_02080, LH20_22115.
21) Hexanoyl-CoA => trans-Hex-2-enoyl-CoA. Hexanoyl-CoA + FAD <=> trans-Hex-2-enoyl-CoA + FADH2 (R04751, EC 1.3.8.7, 1.3.8.8). Catalysed by acyl-CoA dehydrogenase: LH20_02215, LH20_12705, LH20_12735, LH20_13295, LH20_13860, LH20_14105, LH20_18130, LH20_18650, LH20_19550, LH20_19600; long-chain-acyl-CoA dehydrogenase: LH20_01085.
22) trans-Hex-2-enoyl-CoA <=> (S)-Hydroxyhexanoyl-CoA. (S)-Hydroxyhexanoyl-CoA <=> trans-Hex-2-enoyl-CoA + H2O (R04749, EC 4.2.1.17). Catalysed by enoyl-CoA hydratase: LH20_18700.
23) (S)-Hydroxyhexanoyl-CoA <=> 3-Oxohexanoyl-CoA. (S)-Hydroxyhexanoyl-CoA + NAD+ <=> 3-Oxohexanoyl-CoA + NADH + H+ (R04748, EC 1.1.1.35). Catalysed by 3-hydroxyacyl-CoA dehydrogenase: LH20_00805, LH20_18685.
24) 3-Oxohexanoyl-CoA <=> Butanoyl-CoA + Acetyl-CoA. Acetyl-CoA + Butanoyl-CoA <=> CoA + 3-Oxohexanoyl-CoA (R01177, EC 2.3.1.16, 2.3.1.9). Catalysed by acetyl-CoA C-acetyltransferase: LH20_03575, LH20_06645, LH20_08535, LH20_08595, LH20_12725, LH20_00795, LH20_01090, LH20_02080, LH20_22115.
25) Butanoyl-CoA => Crotonoyl-CoA. Butanoyl-CoA + FAD <=> FADH2 + Crotonoyl-CoA (R01175, EC 1.3.8.7). Catalysed by acyl-CoA dehydrogenase: LH20_02215, LH20_12705, LH20_12735, LH20_13295, LH20_13860, LH20_14105, LH20_18130, LH20_18650, LH20_19550, LH20_19600.
26) Crotonoyl-CoA <=> (S)-3-Hydroxybutanoyl-CoA. (S)-3-Hydroxybutanoyl-CoA <=> Crotonoyl-CoA + H2O (R03026, EC 4.2.1.17). Catalysed by enoyl-CoA hydratase: LH20_18700.
27) (S)-3-Hydroxybutanoyl-CoA <=> Acetoacetyl-CoA. (S)-3-Hydroxybutanoyl-CoA + NAD+ <=> Acetoacetyl-CoA + NADH + H+ (R01975, EC 1.1.1.35). Catalysed by 3-hydroxyacyl-CoA dehydrogenase: LH20_00805, LH20_18685.
28) Acetoacetyl-CoA <=> Acetyl-CoA. 2 Acetyl-CoA <=> CoA + Acetoacetyl-CoA (R00238, EC 2.3.1.16, 2.3.1.9). Catalysed by acetyl-CoA C-acetyltransferase: LH20_03575, LH20_06645, LH20_08535, LH20_08595, LH20_12725, LH20_00795, LH20_01090, LH20_02080, LH20_22115.

[Further reactions]
Hexadecanoic acid <=> Palmitoyl-CoA. ATP + Hexadecanoic acid + CoA <=> AMP + Palmitoyl-CoA + Diphosphate (R01280, EC 6.2.1.3). Catalysed by long-chain-fatty-acid---CoA ligase: LH20_02150, LH20_02640, LH20_08635, LH20_13200, LH20_14655, LH20_14810.
Glutaryl-CoA => Crotonoyl-CoA. Glutaryl-CoA + FAD <=> FADH2 + Crotonoyl-CoA + CO2 (R02487, EC 1.3.8.6). Catalysed by glutaryl-CoA dehydrogenase: LH20_14120, LH20_20795.
Primary alcohol <=> Aldehyde. Primary alcohol + NAD+ <=> Aldehyde + NADH + H+ (R00623, EC 1.1.1.1). Catalysed by S-(hydroxymethyl)glutathione dehydrogenase / alcohol dehydrogenase: LH20_15410, LH20_18655.
Aldehyde <=> Fatty acid. Aldehyde + NAD+ + H2O <=> Fatty acid + NADH + H+ (R00631, EC 1.2.1.3). Catalysed by aldehyde dehydrogenase (NAD+): LH20_13080, LH20_16385, LH20_19520.
Oxidized rubredoxin => Reduced rubredoxin. 2 Reduced rubredoxin + NAD+ + H+ <=> 2 Oxidized rubredoxin + NADH (R02000, EC 1.18.1.3). Catalysed by 3-phenylpropionate/trans-cinnamate dioxygenase ferredoxin reductase component: LH20_06665, LH20_08040.

This pathway is Fatty acid degradation - Sphingopyxis sp. 113P3.
KEGG pathway sphp00071
Class: Metabolism > Lipid metabolism

[Modules complete in this genome]
beta-Oxidation, acyl-CoA synthesis (M00086)
beta-Oxidation (M00087)
